A KEGG organism pathway
Organism: Corynebacterium felinum (Prokaryotes > Bacteria > Actinomycetota > Corynebacterium)
Genes are placed on KEGG's reference pathway by orthology. The organism may not use every step.

Reaction sequence 1:
Step 1: D-Fructose 6-phosphate => D-Glucosamine 6-phosphate. L-Glutamine + D-Fructose 6-phosphate <=> L-Glutamate + D-Glucosamine 6-phosphate (R00768, EC 2.6.1.16). Catalysed by glutamine---fructose-6-phosphate transaminase (isomerizing): glmS (CFELI_10155).
Step 2: D-Glucosamine 6-phosphate => alpha-D-Glucosamine 1-phosphate. alpha-D-Glucosamine 1-phosphate <=> D-Glucosamine 6-phosphate (R02060, EC 5.4.2.10). Catalysed by phosphoglucosamine mutase: glmM (CFELI_02280).
Step 3: alpha-D-Glucosamine 1-phosphate => N-Acetyl-alpha-D-glucosamine 1-phosphate. Acetyl-CoA + alpha-D-Glucosamine 1-phosphate <=> CoA + N-Acetyl-alpha-D-glucosamine 1-phosphate (R05332, EC 2.3.1.157). Catalysed by bifunctional UDP-N-acetylglucosamine pyrophosphorylase / glucosamine-1-phosphate N-acetyltransferase: glmU (CFELI_04260).
Step 4: N-Acetyl-alpha-D-glucosamine 1-phosphate => UDP-N-acetyl-alpha-D-glucosamine. UTP + N-Acetyl-alpha-D-glucosamine 1-phosphate <=> Diphosphate + UDP-N-acetyl-alpha-D-glucosamine (R00416, EC 2.7.7.23). Catalysed by bifunctional UDP-N-acetylglucosamine pyrophosphorylase / glucosamine-1-phosphate N-acetyltransferase: glmU.
Step 5: UDP-N-acetyl-alpha-D-glucosamine => UDP-N-acetyl-3-(1-carboxyvinyl)-D-glucosamine. Phosphoenolpyruvate + UDP-N-acetyl-alpha-D-glucosamine <=> UDP-N-acetyl-3-(1-carboxyvinyl)-D-glucosamine + Orthophosphate (R00660, EC 2.5.1.7). Catalysed by UDP-N-acetylglucosamine 1-carboxyvinyltransferase: murA (CFELI_11485).
Step 6: UDP-N-acetyl-3-(1-carboxyvinyl)-D-glucosamine => UDP-N-acetylmuramate. UDP-N-acetylmuramate + NAD+ <=> UDP-N-acetyl-3-(1-carboxyvinyl)-D-glucosamine + NADH + H+ (R03191, EC 1.3.1.98). Catalysed by UDP-N-acetylmuramate dehydrogenase: murB (CFELI_01230). Alternatively: UDP-N-acetylmuramate + NADP+ <=> UDP-N-acetyl-3-(1-carboxyvinyl)-D-glucosamine + NADPH + H+ (R03192, EC 1.3.1.98). Catalysed by UDP-N-acetylmuramate dehydrogenase: murB.

Reaction sequence 2:
Step 1: alpha-D-Glucose => alpha-D-Glucose 6-phosphate. ATP + alpha-D-Glucose <=> ADP + alpha-D-Glucose 6-phosphate (R01786, EC 2.7.1.2). Catalysed by glucokinase: nanK (CFELI_04075), glkA (CFELI_09465). Alternatively: Polyphosphate + alpha-D-Glucose <=> Polyphosphate + alpha-D-Glucose 6-phosphate (R02189, EC 2.7.1.63). Catalysed by polyphosphate glucokinase: ppgK (CFELI_07920).
Step 2: alpha-D-Glucose 6-phosphate => D-Glucose 1-phosphate. D-Glucose 1-phosphate <=> alpha-D-Glucose 6-phosphate (R00959, EC 5.4.2.2). Catalysed by phosphoglucomutase: pgm (CFELI_11440).
Step 3: D-Glucose 1-phosphate => UDP-glucose. UTP + D-Glucose 1-phosphate <=> Diphosphate + UDP-glucose (R00289, EC 2.7.7.9). Catalysed by UTP--glucose-1-phosphate uridylyltransferase: gtaB (CFELI_03975).

Reaction sequence 3:
Step 1: D-Glucose 1-phosphate => dTDP-glucose. dTTP + D-Glucose 1-phosphate <=> Diphosphate + dTDP-glucose (R02328, EC 2.7.7.24). Catalysed by glucose-1-phosphate thymidylyltransferase: rmlA (CFELI_01095).
Step 2: dTDP-glucose => dTDP-4-oxo-6-deoxy-D-glucose. dTDP-glucose <=> dTDP-4-oxo-6-deoxy-D-glucose + H2O (R06513, EC 4.2.1.46). Catalysed by dTDP-glucose 4,6-dehydratase: rmlB (CFELI_01105).
Step 3: dTDP-4-oxo-6-deoxy-D-glucose <=> dTDP-4-dehydro-beta-L-rhamnose (R06514, EC 5.1.3.13). Catalysed by dTDP-4-dehydrorhamnose 3,5-epimerase/reductase: rmlD (CFELI_01100).
Step 4: dTDP-4-dehydro-beta-L-rhamnose => dTDP-L-rhamnose. dTDP-L-rhamnose + NADP+ <=> dTDP-4-dehydro-beta-L-rhamnose + NADPH + H+ (R02777, EC 1.1.1.133). Catalysed by dTDP-4-dehydrorhamnose 3,5-epimerase/reductase: rmlD.

Reaction sequence 4:
Step 1: D-Fructose 6-phosphate <=> D-Mannose 6-phosphate. D-Mannose 6-phosphate <=> D-Fructose 6-phosphate (R00772, EC 5.3.1.8). Catalysed by mannose-6-phosphate isomerase: manA (CFELI_03100).
Step 2: D-Mannose 6-phosphate <=> D-Mannose 1-phosphate (R01818, EC 5.4.2.8). Catalysed by phosphomannomutase: CFELI_02795, algC (CFELI_03090).
Step 3: D-Mannose 1-phosphate => GDP-mannose. GTP + D-Mannose 1-phosphate <=> Diphosphate + GDP-mannose (R00885, EC 2.7.7.13). Catalysed by mannose-1-phosphate guanylyltransferase: hddC (CFELI_03065).

Reaction sequence 5:
Step 1: UDP-glucose <=> UDP-alpha-D-galactose (R00291, EC 5.1.3.2). Catalysed by UDP-glucose 4-epimerase: galE (CFELI_08370).
Step 2: UDP-alpha-D-galactose <=> UDP-alpha-D-galactofuranose (R00505, EC 5.4.99.9). Catalysed by UDP-galactopyranose mutase: glf (CFELI_13220).

Further reactions:
* UDP-glucose => UDP-glucuronate. UDP-glucose + H2O + 2 NAD+ <=> UDP-glucuronate + 2 NADH + 2 H+ (R00286, EC 1.1.1.22). Catalysed by UDPglucose 6-dehydrogenase: ywqF1 (CFELI_09980), ywqF2 (CFELI_12855).
* alpha-D-Galactose => alpha-D-Galactose 1-phosphate. ATP + alpha-D-Galactose <=> ADP + alpha-D-Galactose 1-phosphate (R01092, EC 2.7.1.6). Catalysed by galactokinase: galK (CFELI_09810).
* D-Glucose 1-phosphate => ADP-glucose. ATP + D-Glucose 1-phosphate <=> Diphosphate + ADP-glucose (R00948, EC 2.7.7.27). Catalysed by glucose-1-phosphate adenylyltransferase: glgC (CFELI_04855).
* alpha-D-Glucose 6-phosphate <=> D-Fructose 6-phosphate (R13199, EC 5.3.1.9). Catalysed by glucose-6-phosphate isomerase: pgi (CFELI_03815).
* UDP-L-arabinose <=> UDP-L-arabinofuranose (R09009, EC 5.4.99.9). Catalysed by UDP-galactopyranose mutase: glf.
* D-Fructose => D-Fructose 6-phosphate. ATP + D-Fructose <=> ADP + D-Fructose 6-phosphate (R00760, EC 2.7.1.4). Catalysed by fructokinase: kdgK (CFELI_08290).

The pathway described above: Biosynthesis of nucleotide sugars - Corynebacterium felinum
KEGG pathway cfeu01250
Class: Pathway map

Modules complete in this genome:
* UDP-Glc biosynthesis, Glc => UDP-Glc (M00549)
* dTDP-L-Rha biosynthesis, Glc-1P => dTDP-L-Rha (M00793)
* UDP-GlcNAc biosynthesis, prokaryotes, Fru-6P => UDP-GlcNAc (M00909)
* UDP-MurNAc biosynthesis, Fru-6P => UDP-MurNAc (M00995)
* UDP-Galf biosynthesis, UDP-Glc => UDP-Galf (M01004)
* GDP-Man biosynthesis, Fru-6P => GDP-Man (M01000)
